KBase model GCF_000014885.1: genome-scale metabolic model of Shewanella piezotolerans WP3

The model has 1186 reactions, 1065 metabolites and 824 genes. Metabolites by compartment: cytosol 996, extracellular space 69.
The model file names no subsystems; reactions are grouped by the subsystem or pathway that their identifiers have in BiGG, VMH, KEGG or MetaCyc, so a group may be only a fragment of its pathway.

Subsystems (reactions, genes):
- Reactions with no subsystem: 211, 197
- Glycerophospholipid metabolism: 105, 18
- Exchange and demand reactions: 72, 0
- Purine metabolism: 60, 46
- Pyrimidine metabolism: 56, 46
- Transport: 35, 48
- Arginine and proline metabolism: 29, 24
- Porphyrin and chlorophyll metabolism: 27, 23
- Valine, leucine and isoleucine degradation: 24, 21
- Glycine, serine and threonine metabolism: 24, 30
- Transport, Inner Membrane: 23, 23
- Fatty acid biosynthesis: 21, 18
- Glycolysis / Gluconeogenesis: 20, 31
- Phenylalanine, tyrosine and tryptophan biosynthesis: 19, 18
- Cysteine and methionine metabolism: 18, 17
- Fatty acid elongation: 18, 8
- Ubiquinone and other terpenoid-quinone biosynthesis: 18, 20
- Lipopolysaccharide biosynthesis: 18, 13
- Oxidative Phosphorylation: 16, 35
- Folate biosynthesis: 15, 17
- Histidine metabolism: 15, 15
- Alanine, aspartate and glutamate metabolism: 15, 22
- Pentose phosphate pathway: 14, 13
- Citrate cycle (TCA cycle): 12, 11
- Pantothenate and CoA biosynthesis: 12, 10
- Terpenoid backbone biosynthesis: 12, 8
- Pyruvate metabolism: 12, 17
- Nicotinate and nicotinamide metabolism: 11, 16
- Propanoate metabolism: 11, 10
- Amino sugar and nucleotide sugar metabolism: 10, 10
- Valine, leucine and isoleucine biosynthesis: 10, 8
- Glyoxylate and dicarboxylate metabolism: 10, 12
- Lipopolysaccharide Biosynthesis / Recycling: 10, 0
- Vitamin B6 metabolism: 9, 9
- Riboflavin metabolism: 9, 8
- Lysine biosynthesis: 9, 6
- Inorganic Ion Transport and Metabolism: 8, 13
- One carbon pool by folate: 8, 8
- Peptidoglycan biosynthesis: 7, 4
- Starch and sucrose metabolism: 7, 7
- Fatty Acid Degradation: 7, 12
- Cofactor and Prosthetic Group Biosynthesis: 6, 10
- Nitrogen metabolism: 6, 10
- Glutathione metabolism: 5, 15
- Streptomycin biosynthesis: 5, 6
- beta-Alanine metabolism: 5, 11
- Thiamine metabolism: 5, 3
- Phenylalanine metabolism: 5, 8
- Sulfur metabolism: 4, 4
- Transport, extracellular: 3, 4
- Carbon fixation in photosynthetic organisms: 3, 3
- Galactose metabolism: 3, 5
- D-Glutamine and D-glutamate metabolism: 3, 4
- Biotin metabolism: 3, 3
- Glycerolipid metabolism: 3, 10
- Cysteine Metabolism: 2, 6
- glycerol-3-phosphate to cytochrome bo oxidase electron transfer: 2, 1
- Alternate Carbon Metabolism: 2, 3
- Fructose and mannose metabolism: 2, 2
- Taurine and hypotaurine metabolism: 2, 2
- Transport, Vacuolar: 2, 3
- Inositol phosphate metabolism: 2, 1
- Methane metabolism: 2, 2
- Pentose and glucuronate interconversions: 2, 2
- superpathway of chorismate metabolism: 2, 2
- Lysine degradation: 2, 3
- Citric Acid Cycle: 2, 6
- Lipid A-core biosynthesis (E. coli K-12): 2, 3
- Butanoate metabolism: 2, 8
- adenosylcobalamin biosynthesis II (aerobic): 2, 2
- D-Alanine metabolism: 2, 1
- aerobic respiration I (cytochrome c): 2, 9
- Synthesis and degradation of ketone bodies: 2, 3
- L-carnitine degradation I: 2, 2
- long-chain fatty acid activation: 2, 6
- Biosynthesis of siderophore group nonribosomal peptides: 1, 2
- S-adenosyl-L-methionine cycle I: 1, 1
- superpathway of (Kdo)2-lipid A biosynthesis: 1, 1
- (aminomethyl)phosphonate degradation: 1, 1
- Purine and Pyrimidine Biosynthesis: 1, 1
- Cyanoamino acid metabolism: 1, 1
- Teichoic acid biosynthesis: 1, 1
- superpathway of phospholipid biosynthesis I (bacteria): 1, 3
- Peptidoglycan Metabolism: 1, 1
- Tyrosine metabolism: 1, 1
- superoxide radicals degradation: 1, 1
- choline-O-sulfate degradation: 1, 1
- Oxidoreduction of electron transfer metabolites: 1, 3
- rubber biosynthesis: 1, 1
- Lipids: 1, 3
- heterolactic fermentation: 1, 1
- ATP biosynthesis: 1, 5
- superpathway of methylglyoxal degradation: 1, 1
- ophiobolin F biosynthesis: 1, 1
- Quinone Biosynthesis: 1, 1
- Selenocompound metabolism: 1, 1
- pyruvate fermentation to hexanol (engineered): 1, 3
- Methionine and cysteine metabolism: 1, 1
- L-valine degradation I: 1, 1
- Valine, leucine, and isoleucine metabolism: 1, 3
- Carbon fixation pathways in prokaryotes: 1, 6
- superpathway of cytosolic glycolysis (plants), pyruvate dehydrogenase and TCA cycle: 1, 2
- Channel-type facilitator: 1, 3
- Nucleotide Metabolism: 1, 1
- Aminobenzoate degradation: 1, 5
- superpathway of histidine, purine, and pyrimidine biosynthesis: 1, 1
- Transport, Outer Membrane Porin: 1, 5
- Respiration: 1, 1
- pyruvate fermentation to ethanol II: 1, 1
- superpathway of purine nucleotides de novo biosynthesis II: 1, 1
- Benzoate degradation: 1, 2
- pentose phosphate pathway (oxidative branch) I: 1, 1
- Fatty acid activation: 1, 6
- L-lysine biosynthesis I: 1, 0
- Fatty acid synthesis: 1, 0

Biomass reaction GramNegativeBiomass auto biomass: 35.5403 H2O + 40.1102 ATP + 0.00309647 NAD + 0.00309647 NADP + 0.00309647 CoA + 0.00309647 FAD + 0.00309647 Pyridoxal phosphate + 0.00309647 S-Adenosyl-L-methionine + 0.219088 L-Glutamate + 0.00309647 Heme + 0.00309647 Mn2+ + 0.50987 Glycine + 0.00309647 Zn2+ + 0.427934 L-Alanine + 0.135407 GTP + 0.285438 L-Lysine + 0.200831 L-Aspartate + 0.00309647 GSH + 0.00309647 Sulfate + 0.246697 L-Arginine + 0.0841036 CTP + 0.219088 L-Glutamine + 0.179456 L-Serine + 0.00309647 TPP + 0.00309647 Cu2+ + 0.127801 L-Methionine + 0.0908319 UTP + 0.00309647 Ca2+ + 0.0472019 L-Tryptophan + 0.154519 L-Phenylalanine + 0.120677 L-Tyrosine + 0.0761465 L-Cysteine + 0.00309647 Tetrahydrofolate + 0.00309647 Cl- + 0.375389 L-Leucine + 0.0181687 dATP + 0.00309647 Putrescine + 0.0792636 L-Histidine + 0.184355 L-Proline + 0.200831 L-Asparagine + 0.00309647 Co2+ + 0.352233 L-Valine + 0.211073 L-Threonine + 0.00309647 Calomide + 0.00309647 10-Formyltetrahydrofolate + 0.00309647 K+ + 0.00309647 Riboflavin + 0.0138749 dGTP + 0.00309647 Mg + 0.00309647 Spermidine + 0.241799 L-Isoleucine + 0.00309647 5-Methyltetrahydrofolate + 0.0138749 dCTP + 0.0181687 TTP + 0.00309647 Siroheme + 0.0250106 Bactoprenyl diphosphate + 0.00309647 Fe2+ + 0.00309647 fe3 + 0.00309647 ACP + 0.00309647 2-Demethylmenaquinone 8 + 0.0250106 core oligosaccharide lipid A + 0.00309647 Menaquinone 8 + 0.010648 phosphatidylethanolamine dioctadecanoyl + 0.010648 Phosphatidylglycerol dioctadecanoyl + 0.00309647 Ubiquinone-8 + 0.0250106 Peptidoglycan polymer (n subunits) + 0.010648 Diisoheptadecanoylphosphatidylethanolamine + 0.010648 Dianteisoheptadecanoylphosphatidylethanolamine + 0.010648 Diisoheptadecanoylphosphatidylglycerol + 0.010648 Dianteisoheptadecanoylphosphatidylglycerol + 0.010648 Stearoylcardiolipin (B. subtilis) + 0.010648 Isoheptadecanoylcardiolipin (B. subtilis) + 0.010648 Anteisoheptadecanoylcardiolipin (B. subtilis) + Protein biosynthesis + DNA replication + RNA transcription => 40 ADP + 39.9969 Phosphate + 0.484605 PPi + 40 H+ + 0.00309647 Dimethylbenzimidazole + 0.00309647 Cobinamide + Biomass + 0.00309647 apo-ACP + 0.0250106 Peptidoglycan polymer (n-1 subunits)